AGORA2 Bacillus cereus HuB5 5: Pentose and glucuronate interconversions
Organism: Bacillus cereus HuB5 5
15 reactions and 27 genes.

- L-arabinitol + Nicotinamide adenine dinucleotide phosphate ⇌ L-arabinose + proton + Nicotinamide adenine dinucleotide phosphate - reduced in the cytosol. L-arabinitol:NADP oxidoreductase (EC 1.1.1.21), encoded by IGO_RS23985 or IGO_RS00595 or IGO_RS19260.
- L-arabinose ⇌ L-Ribulose in the cytosol. L-arabinose isomerase (EC 5.3.1.4), encoded by IGO_RS13735 or IGO_RS09765.
- 2-Dehydro-3-deoxy-D-gluconate + ATP → 2-Dehydro-3-deoxy-D-gluconate 6-phosphate + ADP + proton in the cytosol. 2-dehydro-3-deoxygluconokinase (EC 2.7.1.178, 2.7.1.45), encoded by IGO_RS03140.
- D-ribose ⇌ D-ribulose in the cytosol. D ribose aldose ketose isomerase, encoded by IGO_RS05365.
- hydrogenphosphate + GDP-L-galactose ⇌ D-galactopyranose 1-phosphate + GDP + proton in the cytosol. GDP-L-galactose phosphorylase, encoded by WP_000439298.1.
- L-Galactono-1,4-lactone + O2 ⇌ L-ascorbate + Hydrogen peroxide + proton in the cytosol. L-Galactono-1,4-lactone:oxygen 3-oxidoreductase, encoded by WP_000860341.1 or WP_001228058.1.
- gamma-D-Galactonolactone + Water ⇌ D-Galactonate + proton in the cytosol. D-Galactono-1,4-lactone hydroxyacylhydrolase, encoded by WP_001254060.1.
- ATP + D-Galacturonate ⇌ ADP + D-Galacturonate 1-phosphate in the cytosol. ATP:D-galacturonate 1-phosphotransferase, encoded by IGO_RS14135 or WP_001080566.1 or IGO_RS13870 or WP_000537080.1 or WP_000107735.1.
- D-glucuronate ⇌ D-Fructuronate in the cytosol. glucuronate isomerase (D-glucuronate) (EC 5.3.1.12), encoded by WP_000402302.1.
- D-Galacturonate ⇌ D-Tagaturonate in the cytosol. glucuronate isomerase (D-galacturonate) (EC 5.3.1.12), encoded by WP_000402302.1.
- ATP + D-ribulose 5-phosphate(2-) ⇌ ADP + proton + D-Ribulose 1,5-bisphosphate in the cytosol. ATP:D-ribulose-5-phosphate 1-phosphotransferase (EC 2.7.1.19), encoded by WP_000359525.1.
- L-Ribulose 5-phosphate ⇌ L-Xylulose 5-phosphate in the cytosol. L-ribulose-5-phosphate 3-epimerase (EC 5.1.3.22, 5.-.-.-), encoded by 1053212.3.3655_38.peg.
- Undecaprenyl phosphate + UDP-D-galactose(2-) ⇌ alpha-D-Galactosyl-diphosphoundecaprenol + UMP in the cytosol. UDP galactose:undecaprenyl-phosphate galactose phosphotransferase, encoded by IGO_RS24860.
- Water + 2 Nicotinamide adenine dinucleotide + UDPglucose ⇌ 3 proton + 2 Nicotinamide adenine dinucleotide - reduced + UDP-D-glucuronate in the cytosol. UDPglucoseNAD+ oxidoreductase (EC 1.1.1.22), encoded by IGO_RS24835 or WP_001017342.1 or IGO_RS24500 or WP_000287623.1 or IGO_RS01885.
- aldehydo-D-xylose ⇌ D-xylulose in the cytosol. xylose isomerase (EC 5.3.1.5), encoded by WP_000103665.1 or IGO_RS23195.

Genes: IGO_RS23985, IGO_RS00595, IGO_RS19260, IGO_RS13735, IGO_RS09765, IGO_RS03140, IGO_RS05365, WP_000439298.1, WP_000860341.1, WP_001228058.1, WP_001254060.1, IGO_RS14135, WP_001080566.1, IGO_RS13870, WP_000537080.1, WP_000107735.1, WP_000402302.1, WP_000359525.1, 1053212.3.3655_38.peg, IGO_RS24860, IGO_RS24835, WP_001017342.1, IGO_RS24500, WP_000287623.1, IGO_RS01885, WP_000103665.1, IGO_RS23195